Cardiolipin Biosynthesis CL(20:4(5Z,8Z,11Z,14Z)/20:2(11Z,14Z)/16:0/16:1(9Z)) (SMP0713153)

Organism: Rattus norvegicus
Category: Metabolite Pathway / Metabolic
Propagated by homology from SMP0246994

Summary
Cardiolipin (CL) is an important component of the inner mitochondrial membrane where it constitutes about 20% of the total lipid composition. It is essential for the optimal function of numerous enzymes that are involved in mitochondrial energy metabolism (Wikipedia). Cardiolipin biosynthesis occurs mainly in the mitochondria, but there also exists an alternative synthesis route for CDP-diacylglycerol that takes place in the endoplasmic reticulum. This second route may supplement this pathway. All membrane-localized enzymes are coloured dark green in the image. First, dihydroxyacetone phosphate (or glycerone phosphate) from glycolysis is used by the cytosolic enzyme glycerol-3-phosphate dehydrogenase [NAD(+)] to synthesize sn-glycerol 3-phosphate. Second, the mitochondrial outer membrane enzyme glycerol-3-phosphate acyltransferase esterifies an acyl-group to the sn-1 position of sn-glycerol 3-phosphate to form 1-acyl-sn-glycerol 3-phosphate (lysophosphatidic acid or LPA). Third, the enzyme 1-acyl-sn-glycerol-3-phosphate acyltransferase converts LPA into phosphatidic acid (PA or 1,2-diacyl-sn-glycerol 3-phosphate) by esterifying an acyl-group to the sn-2 position of the glycerol backbone. PA is then transferred to the inner mitochondrial membrane to continue cardiolipin synthesis. Fourth, magnesium-dependent phosphatidate cytidylyltransferase catalyzes the conversion of PA into CDP-diacylglycerol. Fifth, CDP-diacylglycerol--glycerol-3-phosphate 3-phosphatidyltransferase synthesizes phosphatidylglycerophosphate (PGP). Sixth, phosphatidylglycerophosphatase and protein-tyrosine phosphatase dephosphorylates PGP to form phosphatidylglycerol (PG). Last, cardiolipin synthase catalyzes the synthesis of cardiolipin by transferring a phosphatidyl group from a second CDP-diacylglycerol to PG. It requires a divalent metal cation cofactor.

References
PMID 15057822, PMID 22673903, PMID 15489334, PMID 15632090